One subsystem of Nitrosomonas_0 (cgj-tang/MAMBO_MCMC_run), a genome-scale metabolic model of Nitrosomonas europaea ATCC 19718: 13 reactions and 16 genes.
The model file names no subsystems; reactions are grouped by the subsystem or pathway that their identifiers have in BiGG, VMH, KEGG or MetaCyc, so a group may be only a fragment of its pathway.

- 2-Oxoglutarate + L-histidinol-phosphate ⇌ L-Glutamate + imidazole acetol-phosphate in the cytosol_0. 5-Amino-2-oxopentanoate:2-oxoglutarate aminotransferase (EC 2.6.1.9), encoded by (fig|228410.6.peg.374) and (fig|228410.6.peg.725).
- L-Glutamate + Formamide → H2O + N-Formimino-L-glutamate in the cytosol_0. N-Formimino-L-glutamate formiminohydrolase (EC 3.5.3.8), encoded by fig|228410.6.peg.983.
- L-Glutamate + 5-Formiminotetrahydrofolate ⇌ Tetrahydrofolate + N-Formimino-L-glutamate in the cytosol_0. 5-Formiminotetrahydrofolate:L-glutamate N-formiminotransferase (EC 2.1.2.5), encoded by (fig|228410.6.peg.2442) or (fig|228410.6.peg.2211).
- ATP + PRPP → PPi + H+ + Phosphoribosyl-ATP in the cytosol_0. 1 5 phospho D ribosyl ATP diphosphate phospho alpha D ribosyl transferase (EC 2.4.2.17), encoded by (fig|228410.6.peg.978) or ((fig|228410.6.peg.1430) and unknown gene).
- H2O + Phosphoribosyl-ATP → PPi + 2 H+ + Phosphoribosyl-AMP in the cytosol_0. Phosphoribosyl-ATP pyrophosphohydrolase (EC 3.6.1.31), encoded by (fig|228410.6.peg.719) and (fig|228410.6.peg.718).
- H2O + Phosphoribosyl-AMP ⇌ phosphoribosylformiminoaicar-phosphate in the cytosol_0. 1-(5-phospho-D-ribosyl)-AMP 1,6-hydrolase (EC 3.5.4.19), encoded by (fig|228410.6.peg.718) and (fig|228410.6.peg.719).
- H+ + phosphoribosylformiminoaicar-phosphate ⇌ phosphoribulosylformimino-AICAR-phosphate in the cytosol_0. N 5 Phospho D ribosylformimino 5 amino 1 5 phospho D ribosyl 4 imidazolecarboxamide ketol isomerase (EC 5.3.1.16), encoded by fig|228410.6.peg.722.
- L-Glutamine + phosphoribulosylformimino-AICAR-phosphate → L-Glutamate + 2 H+ + D-erythro-imidazol-glycerol-phosphate + AICAR in the cytosol_0. Imidazole-glycerol-3-phosphate synthase (EC 2.4.2.-, 4.1.3.-, 4.3.2.10), encoded by (fig|228410.6.peg.720) and (fig|228410.6.peg.723).
- D-erythro-imidazol-glycerol-phosphate → H2O + imidazole acetol-phosphate in the cytosol_0. D-erythro-1-(Imidazol-4-yl)glycerol 3-phosphate hydro-lyase (EC 4.2.1.19), encoded by fig|228410.6.peg.724.
- H2O + L-histidinol-phosphate → Phosphate + L-Histidinol in the cytosol_0. L-Histidinol-phosphate phosphohydrolase (EC 3.1.3.15), encoded by fig|228410.6.peg.1315.
- NAD + L-Histidinol ⇌ NADH + H+ + L-Histidinal in the cytosol_0. L-Histidinol:NAD+ oxidoreductase (EC 1.1.1.23), encoded by (fig|228410.6.peg.979) or (fig|228410.6.peg.979).
- H2O + NAD + L-Histidinal → NADH + 2 H+ + L-Histidine in the cytosol_0. L-Histidinal:NAD+ oxidoreductase (EC 1.1.1.23), encoded by (fig|228410.6.peg.979) or (fig|228410.6.peg.979).
- H+ + L-Histidine ⇌ CO2 + Histamine in the cytosol_0. L histidine carboxy lyase histamine forming (EC 4.1.1.22, 4.1.1.28), encoded by fig|228410.6.peg.658.

Genes: fig|228410.6.peg.374, fig|228410.6.peg.725, fig|228410.6.peg.978, fig|228410.6.peg.1430, fig|228410.6.peg.1315, fig|228410.6.peg.979, fig|228410.6.peg.718, fig|228410.6.peg.719, fig|228410.6.peg.722, fig|228410.6.peg.720, fig|228410.6.peg.723, fig|228410.6.peg.983, fig|228410.6.peg.658, fig|228410.6.peg.724, fig|228410.6.peg.2442, fig|228410.6.peg.2211

Subsystem: Histidine metabolism